One subsystem of Enterobacter-Hormaechei (paromita98/RECONSTRUCTION-OF-GENOME-SCALE-METABOLIC-MODEL), a genome-scale metabolic model of Enterobacter hormaechei: 20 reactions.

reaction | equation | compartment | EC | gene rule | PMID
UDPglucuronate beta-D-glucuronosyltransferase(acceptor-unspecific) | UDPglucuronate + Estrone ⇌ UDP + Estrone glucuronide | cytosol | 2.4.1.17 | - | -
UDPglucuronate beta-D-glucuronosyltransferase(acceptor-unspecific) | 2 H+ + 2 UDPglucuronate + Bilirubin → 2 UDP + Bilirubin-bisglucuronoside | cytosol | 2.4.1.17 | - | -
UDPglucuronate beta-D-glucuronosyltransferase(acceptor-unspecific) | UDPglucuronate + Androsterone ⇌ UDP + Androsterone glucuronide | cytosol | 2.4.1.17 | - | -
17beta-hydroxysteroid UDP-glucuronosyltransferase | UDPglucuronate + Testosterone ⇌ UDP + Testosterone glucuronide | cytosol | 2.4.1.17 | - | -
rxn02078 | H+ + UDPglucuronate + Tretin M → UDP + Retinoyl glucuronide | cytosol | 2.4.1.17 | - | -
UDPglucuronate beta-D-glucuronosyltransferase(acceptor-unspecific) | UDPglucuronate + Estradiol ⇌ UDP + Estradiol-17beta 3-glucuronide | cytosol | 2.4.1.17 | - | -
UDPglucuronate beta-D-glucuronosyltransferase(acceptor-unspecific) | UDPglucuronate + Etiocholan-3alpha-ol-17-one ⇌ UDP + Etiocholan-3alpha-ol-17-one 3-glucuronide | cytosol | 2.4.1.17 | - | -
UDPglucuronate beta-D-glucuronosyltransferase(acceptor-unspecific) | UDPglucuronate + 2-Methoxyestrone ⇌ UDP + 2-Methoxyestrone 3-glucuronide | cytosol | 2.4.1.17 | - | -
UDPglucuronate beta-D-glucuronosyltransferase(acceptor-unspecific) | UDPglucuronate + 2-Methoxyestradiol-17beta ⇌ UDP + 2-Methoxy-estradiol-17beta 3-glucuronide | cytosol | 2.4.1.17 | - | -
UDPglucuronate beta-D-glucuronosyltransferase(acceptor-unspecific) | UDPglucuronate + Estriol ⇌ UDP + 16-Glucuronide-estriol | cytosol | 2.4.1.17 | - | -
UDP-glucuronate beta-D-glucuronosyltransferase | UDPglucuronate + Trichloroethanol ⇌ UDP + Urochloralic acid | cytosol | 2.4.1.17 | - | -
rxn11787 | UDPglucuronate + SN-38 ⇌ UDP + SN-38G | cytosol | 2.4.1.17 | - | -
rxn11789 | UDPglucuronate + Codeine ⇌ UDP + Codeine-6-glucuronide | cytosol | 2.4.1.17 | - | -
rxn11790 | UDPglucuronate + Morphine ⇌ UDP + Morphine-3-glucuronide | cytosol | 2.4.1.17 | - | -
rxn11791 | UDPglucuronate + Morphine ⇌ UDP + Morphine-6-glucuronide | cytosol | 2.4.1.17 | - | -
UDPglucuronate beta-D-glucuronosyltransferase (acceptor-unspecific) | UDPglucuronate + ROH ⇌ UDP + Glucuronide | cytosol | 2.4.1.17 | - | -
UDP-glucuronate glucuronohydrolase | H2O + UDPglucuronate → UDP + Glucuronate | cytosol | 2.4.1.17 | - | -
UDP-glucuronate glucuronohydrolase | H2O + UDPglucuronate → UDP + beta-D-Glucuronic acid | cytosol | 2.4.1.17 | - | -
R09426 | UDPglucuronate + 4-(Methylnitrosamino)-1-(3-pyridyl)-1-butanol ⇌ UDP + 4-(Methylnitrosamino)-1-(3-pyridyl)-1-butanol glucuronide | cytosol | 2.4.1.17 | - | -
R09427 | H+ + UDPglucuronate + 4-(Methylnitrosamino)-1-(3-pyridyl)-1-butanol ⇌ UDP + NNAL-N-glucuronide | cytosol | 2.4.1.17 | - | -

Subsystem: heme degradation I